phospholipid biosynthesis CL(14:0/16:0/14:0/18:1(9Z)) (PW001033)

Organism: Escherichia coli K-12 MG1655
Source: ECMDB

Reactions of these enzymes among the pathway's metabolites
1. Dihydroxyacetone phosphate + Hydrogen Ion + NADPH => NADP + Glycerol 3-phosphate; enzyme: Glycerol-3-phosphate dehydrogenase [NAD(P)+] (gpsA)
2. DG(19:1(9Z)/18:1(9Z)/0:0) + Hydrogen Ion + Cytidine triphosphate => Pyrophosphate + CDP-DG(19:1(9Z)/18:1(9Z)); enzyme: Phosphatidate cytidylyltransferase (cdsA)
3. CDP-DG(19:1(9Z)/18:1(9Z)) + Glycerol 3-phosphate => Hydrogen Ion + Cytidine monophosphate + PGP(18:1(9Z)/18:1(9Z)); enzyme: CDP-diacylglycerol--glycerol-3-phosphate 3-phosphatidyltransferase (pgsA)
4. CDP-DG(19:1(9Z)/18:1(9Z)) + Glycerol 3-phosphate => PGP(14:0/14:0) + Cytidine monophosphate + Hydrogen Ion; enzyme: CDP-diacylglycerol--glycerol-3-phosphate 3-phosphatidyltransferase (pgsA)
5. PGP(14:0/14:0) + Water => Phosphate + PG(14:0/16:0); enzyme: Phosphatidylglycerophosphatase A (pgpA), Phosphatidylglycerophosphatase B (pgpB)
6. PG(14:0/16:0) => CL(14:0/16:0/14:0/16:0) + Glycerol; enzyme: Cardiolipin synthase (cls), Putative cardiolipin synthase ybhO (ybhO)
7. PS(14:0/19:0) + Hydrogen Ion => PE(14:0/18:1(9Z)) + Carbon dioxide; enzyme: Phosphatidylserine decarboxylase proenzyme (psd)
8. PE(14:0/18:1(9Z)) + PG(14:0/16:0) => Ethanolamine + CL(14:0/16:0/14:0/18:1(9Z)); enzyme: Cardiolipin synthase C (clsC)

Proteins
1-acyl-sn-glycerol-3-phosphate acyltransferase (plsC, b3018, P26647); Acyl carrier protein (acpP, b1094, P0A6A8); CDP-diacylglycerol--glycerol-3-phosphate 3-phosphatidyltransferase (pgsA, b1912, P0ABF8); CDP-diacylglycerol--serine O-phosphatidyltransferase (pssA, b2585, P23830); Cardiolipin synthase (cls, b1249, P0A6H8); Cardiolipin synthase C (clsC, b1046, P75919); Glycerol-3-phosphate acyltransferase (plsB, b4041, P0A7A7); Glycerol-3-phosphate dehydrogenase [NAD(P)+] (gpsA, b3608, P0A6S7); Phosphatidate cytidylyltransferase (cdsA, b0175, P0ABG1); Phosphatidylglycerophosphatase A (pgpA, b0418, P18200); Phosphatidylglycerophosphatase B (pgpB, b1278, P0A924); Phosphatidylserine decarboxylase proenzyme (psd, b4160, P0A8K1); Putative cardiolipin synthase ybhO (ybhO, b0789, P0AA84)

Metabolites
CDP-DG(19:1(9Z)/18:1(9Z)); CL(14:0/16:0/14:0/16:0); CL(14:0/16:0/14:0/18:1(9Z)); Carbon dioxide; Coenzyme A; Cytidine monophosphate; Cytidine triphosphate; DG(19:1(9Z)/18:1(9Z)/0:0); Dihydroxyacetone phosphate; Ethanolamine; Glycerol; Glycerol 3-phosphate; Hydrogen ion; L-Serine; LPA(18:1(9Z)/0:0); NADP; NADPH; Octadecenoyl-CoA (N-C18:1CoA); PE(14:0/18:1(9Z)); PG(14:0/16:0); PGP(14:0/14:0); PGP(18:1(9Z)/18:1(9Z)); PS(14:0/19:0); PS(19:iso/18:1(9Z)); Phosphate; Pyrophosphate; Stearoyl-CoA; Water